Lactobacillus salivarius strain KLA004 (Tjmoutinho/Lactobacillus): Glyoxylate and dicarboxylate metabolism
Organism: Ligilactobacillus salivarius
5 reactions and 4 genes.
The model file names no subsystems; reactions are grouped by the subsystem or pathway that their identifiers have in BiGG, VMH, KEGG or MetaCyc, so a group may be only a fragment of its pathway.

reaction | equation | compartment | EC | gene rule | PMID
rxn01280_c: (R)-Glycerate:NAD+ oxidoreductase | NAD + Glycerate <-> NADH + H+ + Tartronate semialdehyde | cytosol | 1.1.1.60 | 1624__SBML_DOTUSBML_DOT__peg_._2090 or 1624__SBML_DOTUSBML_DOT__peg_._2090 | -
rxn01281_c: (R)-Glycerate:NADP+ oxidoreductase | NADP + Glycerate <-> NADPH + H+ + Tartronate semialdehyde | cytosol | 1.1.1.60 | 1624__SBML_DOTUSBML_DOT__peg_._2090 or 1624__SBML_DOTUSBML_DOT__peg_._2090 | -
rxn00908_c: glycine synthase | NAD + Glycine + Tetrahydrofolate <-> NADH + CO2 + NH3 + 5-10-Methylenetetrahydrofolate | cytosol | 1.4.4.2, 1.8.1.4, 2.1.2.10 | 1624__SBML_DOTUSBML_DOT__peg_._1986 | -
rxn00980_c: 2-Phosphoglycolate phosphohydrolase | H2O + 2-Phosphoglycolate -> Phosphate + Glycolate | cytosol | 3.1.3.18 | 1624__SBML_DOTUSBML_DOT__peg_._1708 | -
rxn01014_c: hydroxypyruvate carboxy-lyase (glycolaldehyde-forming) | H+ + Hydroxypyruvate <-> CO2 + Glycolaldehyde | cytosol | 4.1.1.40 | 1624__SBML_DOTUSBML_DOT__peg_._534 | -